Glycolysis/gluconeogenesis in Bifidobacterium longum longum ATCC 55813
Subsystem of AGORA2 Bifidobacterium longum longum ATCC 55813, a genome-scale metabolic model of Bifidobacterium longum longum ATCC 55813, version 2.01. It holds 23 reactions and 21 genes.

1. alcohol dehydrogenase (ethanol), EC 1.1.1.1, 1.1.1.71
   Ethanol + Nicotinamide adenine dinucleotide ⇌ Acetaldehyde + proton + Nicotinamide adenine dinucleotide - reduced  (cytosol)
   Genes: 548480.3.peg.1105 or 548480.3.peg.585
   Rhea 25293; KEGG R00754; MetaNetX MNXR95725

2. Aldehyde Dehydrogenase (Acetaldehyde, NAD), EC 1.2.1.3, 1.2.1.5
   Acetaldehyde + Water + Nicotinamide adenine dinucleotide → Acetate + 2 proton + Nicotinamide adenine dinucleotide - reduced  (cytosol)
   Genes: 548480.3.peg.202
   Rhea 25297; KEGG R00710; MetaNetX MNXR95749

3. Enolase, EC 4.2.1.11
   D-Glycerate 2-phosphate ⇌ Water + Phosphoenolpyruvate  (cytosol)
   Genes: 548480.3.97_3.peg
   Rhea 10167; KEGG R00658; MetaNetX MNXR97932

4. Pyruvate Kinase, EC 2.7.1.40
   ADP + proton + Phosphoenolpyruvate → ATP + Pyruvate  (cytosol)
   Genes: 548480.3.62_36.peg
   Rhea 18160; KEGG R00200; MetaNetX MNXR103371

5. L-Lactate Dehydrogenase, EC 1.1.1.27
   L-lactate + Nicotinamide adenine dinucleotide ⇌ proton + Nicotinamide adenine dinucleotide - reduced + Pyruvate  (cytosol)
   Genes: 548480.3.peg.1212 or 548480.3.peg.1331
   Rhea 23447; KEGG R00703; MetaNetX MNXR101040

6. glucose-1-phosphate adenylyltransferase, EC 2.7.7.27
   ATP + D-Glucose 1-phosphate + proton → ADP alpha-D-glucoside(2-) + Diphosphate  (cytosol)
   Genes: 548480.3.peg.332
   MetaNetX MNXR33815

7. Polyphosphate glucokinase (EC 2.7.1.63)
   D-glucose + triphosphate(5-) → D-Glucose 6-phosphate + proton + Diphosphate  (cytosol)
   Genes: 548480.3.peg.881

8. alpha-D-Glucose 6-phosphate ketol-isomerase, EC 5.3.1.9
   D-Glucose 6-phosphate ⇌ beta-D-glucose 6-phosphate  (cytosol)
   Genes: 548480.3.peg.1873
   MetaNetX MNXR69084

9. beta-D-Glucose 6-phosphate ketol-isomerase, EC 5.3.1.9
   beta-D-glucose 6-phosphate ⇌ D-Fructose 6-phosphate  (cytosol)
   Genes: 548480.3.peg.1873
   MetaNetX MNXR82946

10. Phosphofructokinase, EC 2.7.1.11
   ATP + D-Fructose 6-phosphate → ADP + D-Fructose 1,6-bisphosphate + proton  (cytosol)
   MetaNetX MNXR102507

11. Fructose-Bisphosphate Aldolase, EC 4.1.2.13
   D-Fructose 1,6-bisphosphate ⇌ Dihydroxyacetone phosphate + Glyceraldehyde 3-phosphate  (cytosol)
   Genes: 548480.3.1479_5.peg
   Rhea 14732; KEGG R01068; MetaNetX MNXR99459

12. Triose-Phosphate Isomerase, EC 5.3.1.1
   Dihydroxyacetone phosphate ⇌ Glyceraldehyde 3-phosphate  (cytosol)
   Genes: 548480.3.1214_45.peg
   KEGG R01015; MetaNetX MNXR104918

13. Glyceraldehyde-3-Phosphate Dehydrogenase, EC 1.2.1.12, 1.2.1.59
   Glyceraldehyde 3-phosphate + Nicotinamide adenine dinucleotide + hydrogenphosphate ⇌ 3-Phospho-D-glyceroyl phosphate + proton + Nicotinamide adenine dinucleotide - reduced  (cytosol)
   Genes: 548480.3.1387_11.peg
   Rhea 10303; KEGG R01061; MetaNetX MNXR100040

14. Acylphosphatase, EC 3.6.1.7
   3-Phospho-D-glyceroyl phosphate + Water → 3-Phospho-D-glycerate + proton + hydrogenphosphate  (cytosol)
   Genes: 548480.3.peg.1316
   KEGG R01515; MetaNetX MNXR95410

15. Phosphoglycerate Kinase, EC 2.7.2.3
   3-Phospho-D-glycerate + ATP ⇌ 3-Phospho-D-glyceroyl phosphate + ADP  (cytosol)
   Genes: 548480.3.1215_30.peg
   Rhea 14804; KEGG R01512; MetaNetX MNXR102538

16. Phosphoglycerate Mutase, EC 5.4.2.1, 5.4.2.11, 5.4.2.12
   D-Glycerate 2-phosphate ⇌ 3-Phospho-D-glycerate  (cytosol)
   Genes: 548480.3.662_33.peg
   Rhea 15904; KEGG R01518; MetaNetX MNXR102547

17. Glucose-6-Phosphate Isomerase, EC 5.3.1.9
   D-Glucose 6-phosphate ⇌ D-Fructose 6-phosphate  (cytosol)
   Genes: 548480.3.1873_27.peg
   MetaNetX MNXR102535

18. Phosphoglucomutase, EC 5.4.2.2, 5.4.2.5, 5.4.2.8
   D-Glucose 1-phosphate ⇌ D-Glucose 6-phosphate  (cytosol)
   Genes: 548480.3.peg.637 or 548480.3.peg.78
   KEGG R08639; MetaNetX MNXR102548

19. Hexokinase (D-Glucose:ATP), EC 2.7.1.1, 2.7.1.2
   ATP + D-glucose → ADP + D-Glucose 6-phosphate + proton  (cytosol)
   Rhea 17828; KEGG R00299; MetaNetX MNXR100612

20. pyruvate dehydrogenase (dihydrolipoamide) reversible, EC 2.3.1.12
   S-Acetyldihydrolipoamide + Coenzyme A ⇌ Acetyl-CoA + dihydrolipoamide  (cytosol)
   MetaNetX MNXR55828

21. pyruvate dehydrogenase (dihydrolipoamide dehydrogenase), EC 1.8.1.4
   dihydrolipoamide + Nicotinamide adenine dinucleotide → proton + lipoamide + Nicotinamide adenine dinucleotide - reduced  (cytosol)
   Genes: 548480.3.peg.149 or 548480.3.peg.634
   MetaNetX MNXR55548

22. Phosphofructokinase, EC 2.7.1.11
   ATP + D-Tagatose 6-phosphate → ADP + proton + D-Tagatose 1,6-biphosphate  (cytosol)
   MetaNetX MNXR4173

23. D-Glyceraldehyde:NAD+ Oxidoreductase Ec:1.2.1.3
   D-Glyceraldehyde + Water + Nicotinamide adenine dinucleotide ⇌ D-glycerate + 2 proton + Nicotinamide adenine dinucleotide - reduced  (cytosol)
   Genes: 548480.3.peg.202
   MetaNetX MNXR2740

Genes: 548480.3.peg.1316, 548480.3.peg.1105, 548480.3.peg.585, 548480.3.peg.202, 548480.3.97_3.peg, 548480.3.1479_5.peg, 548480.3.peg.1873, 548480.3.1387_11.peg, 548480.3.peg.332, 548480.3.peg.881, 548480.3.peg.1212, 548480.3.peg.1331, 548480.3.peg.149, 548480.3.peg.634, 548480.3.1873_27.peg, 548480.3.1215_30.peg, 548480.3.662_33.peg, 548480.3.peg.637, 548480.3.peg.78, 548480.3.62_36.peg, 548480.3.1214_45.peg